Sphingolipid metabolism in [Clostridium] sp. CAG:510 (metagenomic species pangenome msp_0273)
Subsystem of Gut microbiome atlas model msp_0273, a genome-scale metabolic model of [Clostridium] sp. CAG:510 (metagenomic species pangenome msp_0273). It holds 7 reactions.
The model file names no subsystems; reactions are grouped by the subsystem or pathway that their identifiers have in BiGG, VMH, KEGG or MetaCyc, so a group may be only a fragment of its pathway.

1. beta-D-Galactosyl-1,4-beta-D-glucosylceramide galactohydrolase, EC 3.2.1.23
   H2O + LacCer => beta D-Galactose + Glucocerebroside  (cytosol)

2. D-Glucosyl-N-acylsphingosine glucohydrolase, EC 3.2.1.45
   H2O + Glucocerebroside => D-Glucose + Ceramide  (cytosol)

3. Acylneuraminyl hydrolase, EC 3.2.1.18
   H2O + GM4 => Neu5Ac + Cerebroside  (cytosol)

4. 3-sn-phosphatidate phosphohydrolase, EC 3.1.3.4, 3.1.3.-
   H2O + Sphinganine 1-phosphate => Phosphate + H+ + Sphinganine  (cytosol)

5. Sulfatide sulfohydrolase, EC 3.1.6.1, 3.1.6.8
   H2O + Sulfatide => Sulfate + H+ + Cerebroside  (cytosol)

6. beta-D-Galactosyl-1,4-beta-D-glucosylceramide galactohydrolase, EC 3.2.1.23
   H2O + LacCer => Galactose + Glucocerebroside  (cytosol)

7. Digalactosylceramide galactohydrolase, EC 3.2.1.22
   H2O + Digalactosylceramide => Galactose + Cerebroside  (cytosol)